A KEGG organism pathway
Organism: Cedecea neteri ND14a (Prokaryotes > Bacteria > Enterobacteria > Cedecea)
The steps and any description are KEGG's general ones. This genome's genes are matched to them by orthology.

## Genes
  LH86_00950: DNA mismatch repair protein MutS [K03555]
  LH86_07535: DNA mismatch repair protein [K03572]
  LH86_01355: DNA mismatch repair protein [K03573]
  uvrD (LH86_06075): DNA-dependent helicase II [K03657; EC 5.6.2.4]
  LH86_18950: hypothetical protein [K03657; EC 5.6.2.4]
  sbcB (LH86_19115): exonuclease I [K01141; EC 3.1.11.1]
  xseA (LH86_21640): exodeoxyribonuclease VII large subunit [K03601; EC 3.1.11.6]
  LH86_10250: exodeoxyribonuclease VII small subunit [K03602; EC 3.1.11.6]
  LH86_17985: exodeoxyribonuclease X [K10857; EC 3.1.11.-]
  LH86_01605: ssDNA exonuclease RecJ [K07462; EC 3.1.-.-]
  LH86_06700: single-stranded DNA-binding protein [K03111]
  dnaE (LH86_09400): DNA polymerase III subunit alpha [K02337; EC 2.7.7.7]
  LH86_04635: DNA polymerase III subunit beta [K02338; EC 2.7.7.7]
  LH86_21285: DNA polymerase III subunits gamma and tau [K02343; EC 2.7.7.7]
  holA (LH86_10845): DNA polymerase III subunit delta [K02340; EC 2.7.7.7]
  LH86_13050: DNA polymerase III subunit delta' [K02341; EC 2.7.7.7]
  LH86_09560: DNA polymerase III subunit epsilon [K02342; EC 2.7.7.7]
  LH86_17975: DNA polymerase III subunit theta [K02345; EC 2.7.7.7]
  LH86_02510: DNA polymerase III subunit chi [K02339; EC 2.7.7.7]
  LH86_08515: DNA polymerase III subunit psi [K02344; EC 2.7.7.7]
  ligB (LH86_05435): NAD-dependent DNA ligase LigB [K01972; EC 6.5.1.2]
  ligA (LH86_20810): NAD-dependent DNA ligase LigA [K01972; EC 6.5.1.2]
  LH86_03685: DNA adenine methylase [K06223; EC 2.1.1.72]
  LH86_08135: DNA adenine methylase [K06223; EC 2.1.1.72]

This pathway is Mismatch repair - Cedecea neteri ND14a.
KEGG pathway cen03430
Class: Genetic Information Processing > Replication and repair
